Pathway: Biosynthesis of amino acids - Anaerocolumna sedimenticola
KEGG pathway anr01230
Organism: Anaerocolumna sedimenticola (Prokaryotes > Bacteria > Clostridia > Anaerocolumna)
Genes are placed on KEGG's reference pathway by orthology. The organism may not use every step.
Class: Pathway map

This map presents a modular architecture of the biosynthesis pathways of twenty amino acids, which may be viewed as consisting of the core part and its extensions. The core part is the KEGG module for conversion of three-carbon compounds from glyceraldehyde-3P to pyruvate, together with the pathways around serine and glycine. This KEGG module is the most conserved one in the KEGG MODULE database and is found in almost all the completely sequenced genomes. The extensions are the pathways containing the reaction modules RM001, RM033, RM032, and RM002 for biosynthesis of branched-chain amino acids (left) and basic amino acids (bottom), and the pathways for biosynthesis of histidine and aromatic amino acids (top right). It is interesting to note that the so-called essential amino acids that cannot be synthesized in human and other organisms generally appear in these extensions. Furthermore, the bottom extension of basic amino acids appears to be most divergent containing multiple pathways for lysine biosynthesis and multiple gene sets for arginine biosynthesis.

Valine/isoleucine biosynthesis, pyruvate => valine / 2-oxobutanoate => isoleucine (module M00019, complete in this genome):
Step 1: Pyruvate => (S)-2-Acetolactate. (S)-2-Acetolactate + CO2 <=> 2 Pyruvate (R00226, EC 2.2.1.6). Catalysed by acetolactate synthase I/II/III large subunit: ilvB (Ana3638_14435); acetolactate synthase I/III small subunit: ilvN (Ana3638_14130), ilvN (Ana3638_20060).
Step 2: (S)-2-Acetolactate <=> 3-Hydroxy-3-methyl-2-oxobutanoic acid (R05071, EC 1.1.1.86). Catalysed by ketol-acid reductoisomerase: ilvC (Ana3638_20055).
Step 3: 3-Hydroxy-3-methyl-2-oxobutanoic acid => (R)-2,3-Dihydroxy-3-methylbutanoate. (R)-2,3-Dihydroxy-3-methylbutanoate + NADP+ <=> 3-Hydroxy-3-methyl-2-oxobutanoic acid + NADPH + H+ (R04440, EC 1.1.1.86). Catalysed by ketol-acid reductoisomerase: ilvC.
Alternative to steps 2-3: (S)-2-Acetolactate => (R)-2,3-Dihydroxy-3-methylbutanoate. (R)-2,3-Dihydroxy-3-methylbutanoate + NADP+ <=> (S)-2-Acetolactate + NADPH + H+ (R04439, EC 1.1.1.86). Catalysed by ketol-acid reductoisomerase: ilvC.
Step 4: (R)-2,3-Dihydroxy-3-methylbutanoate => 3-Methyl-2-oxobutanoic acid. (R)-2,3-Dihydroxy-3-methylbutanoate <=> 3-Methyl-2-oxobutanoic acid + H2O (R04441, EC 4.2.1.9). Catalysed by dihydroxy-acid dehydratase: Ana3638_05650, ilvD (Ana3638_12025), ilvD (Ana3638_14430).
Step 5: 3-Methyl-2-oxobutanoic acid <=> L-Valine. L-Valine + 2-Oxoglutarate <=> 3-Methyl-2-oxobutanoic acid + L-Glutamate (R01214, EC 2.6.1.42). Catalysed by branched-chain amino acid aminotransferase: Ana3638_21565.
Step 6: New starting compound: 2-Oxobutanoate => (S)-2-Aceto-2-hydroxybutanoate. Pyruvate + 2-Oxobutanoate <=> (S)-2-Aceto-2-hydroxybutanoate + CO2 (R08648, EC 2.2.1.6). Catalysed by acetolactate synthase I/II/III large subunit: ilvB; acetolactate synthase I/III small subunit: ilvN.
Step 7: (S)-2-Aceto-2-hydroxybutanoate <=> (R)-3-Hydroxy-3-methyl-2-oxopentanoate (R05069, EC 1.1.1.86). Catalysed by ketol-acid reductoisomerase: ilvC.
Step 8: (R)-3-Hydroxy-3-methyl-2-oxopentanoate => (R)-2,3-Dihydroxy-3-methylpentanoate. (R)-2,3-Dihydroxy-3-methylpentanoate + NADP+ <=> (R)-3-Hydroxy-3-methyl-2-oxopentanoate + NADPH + H+ (R05068, EC 1.1.1.86). Catalysed by ketol-acid reductoisomerase: ilvC.
Step 9: (R)-2,3-Dihydroxy-3-methylpentanoate => (S)-3-Methyl-2-oxopentanoic acid. (R)-2,3-Dihydroxy-3-methylpentanoate <=> (S)-3-Methyl-2-oxopentanoic acid + H2O (R05070, EC 4.2.1.9). Catalysed by dihydroxy-acid dehydratase: Ana3638_05650, ilvD.
Step 10: (S)-3-Methyl-2-oxopentanoic acid <=> L-Isoleucine. L-Isoleucine + 2-Oxoglutarate <=> (S)-3-Methyl-2-oxopentanoic acid + L-Glutamate (R02199, EC 2.6.1.42). Catalysed by branched-chain amino acid aminotransferase: Ana3638_21565.

Lysine biosynthesis, DAP aminotransferase pathway, aspartate => lysine (module M00527, complete in this genome):
Step 1: L-Aspartate => 4-Phospho-L-aspartate. ATP + L-Aspartate <=> ADP + 4-Phospho-L-aspartate (R00480, EC 2.7.2.4). Catalysed by aspartate kinase: Ana3638_03740.
Step 2: 4-Phospho-L-aspartate => L-Aspartate 4-semialdehyde. L-Aspartate 4-semialdehyde + Orthophosphate + NADP+ <=> 4-Phospho-L-aspartate + NADPH + H+ (R02291, EC 1.2.1.11). Catalysed by aspartate-semialdehyde dehydrogenase: asd (Ana3638_02870).
Step 3: L-Aspartate 4-semialdehyde => (2S,4S)-4-Hydroxy-2,3,4,5-tetrahydrodipicolinate. L-Aspartate 4-semialdehyde + Pyruvate <=> (2S,4S)-4-Hydroxy-2,3,4,5-tetrahydrodipicolinate + H2O (R10147, EC 4.3.3.7). Catalysed by 4-hydroxy-tetrahydrodipicolinate synthase: Ana3638_10215, Ana3638_10505.
Step 4: (2S,4S)-4-Hydroxy-2,3,4,5-tetrahydrodipicolinate => 2,3,4,5-Tetrahydrodipicolinate. 2,3,4,5-Tetrahydrodipicolinate + NAD+ + H2O <=> (2S,4S)-4-Hydroxy-2,3,4,5-tetrahydrodipicolinate + NADH + H+ (R04198, EC 1.17.1.8). Catalysed by 4-hydroxy-tetrahydrodipicolinate reductase: Ana3638_10510. Alternatively: 2,3,4,5-Tetrahydrodipicolinate + NADP+ + H2O <=> (2S,4S)-4-Hydroxy-2,3,4,5-tetrahydrodipicolinate + NADPH + H+ (R04199, EC 1.17.1.8). Catalysed by 4-hydroxy-tetrahydrodipicolinate reductase: Ana3638_10510.
Step 5: 2,3,4,5-Tetrahydrodipicolinate => LL-2,6-Diaminoheptanedioate. LL-2,6-Diaminoheptanedioate + 2-Oxoglutarate <=> 2,3,4,5-Tetrahydrodipicolinate + L-Glutamate + H2O (R07613, EC 2.6.1.83). Catalysed by LL-diaminopimelate aminotransferase: Ana3638_11225.
Step 6: LL-2,6-Diaminoheptanedioate <=> meso-2,6-Diaminoheptanedioate (R02735, EC 5.1.1.7). Catalysed by diaminopimelate epimerase: Ana3638_11220.
Step 7: meso-2,6-Diaminoheptanedioate => L-Lysine. meso-2,6-Diaminoheptanedioate <=> L-Lysine + CO2 (R00451, EC 4.1.1.20). Catalysed by diaminopimelate decarboxylase: Ana3638_07675, Ana3638_24100.

Histidine biosynthesis, PRPP => histidine (module M00026, complete in this genome):
Step 1: 5-Phospho-alpha-D-ribose 1-diphosphate => 1-(5-Phospho-D-ribosyl)-ATP. 1-(5-Phospho-D-ribosyl)-ATP + Diphosphate <=> ATP + 5-Phospho-alpha-D-ribose 1-diphosphate (R01071, EC 2.4.2.17). Catalysed by ATP phosphoribosyltransferase: Ana3638_16130; ATP phosphoribosyltransferase regulatory subunit: hisZ (Ana3638_16125).
Step 2: 1-(5-Phospho-D-ribosyl)-ATP => Phosphoribosyl-AMP. 1-(5-Phospho-D-ribosyl)-ATP + H2O <=> Phosphoribosyl-AMP + Diphosphate (R04035, EC 3.6.1.31). Catalysed by phosphoribosyl-AMP cyclohydrolase / phosphoribosyl-ATP pyrophosphohydrolase: Ana3638_16145.
Step 3: Phosphoribosyl-AMP => 5-(5-Phospho-D-ribosylaminoformimino)-1-(5-phosphoribosyl)-imidazole-4-carboxamide. Phosphoribosyl-AMP + H2O <=> 5-(5-Phospho-D-ribosylaminoformimino)-1-(5-phosphoribosyl)-imidazole-4-carboxamide (R04037, EC 3.5.4.19). Catalysed by phosphoribosyl-AMP cyclohydrolase / phosphoribosyl-ATP pyrophosphohydrolase: Ana3638_16145.
Step 4: 5-(5-Phospho-D-ribosylaminoformimino)-1-(5-phosphoribosyl)-imidazole-4-carboxamide <=> N-(5'-Phospho-D-1'-ribulosylformimino)-5-amino-1-(5''-phospho-D-ribosyl)-4-imidazolecarboxamide (R04640, EC 5.3.1.16). Catalysed by phosphoribosylformimino-5-aminoimidazole carboxamide ribotide isomerase: hisA (Ana3638_01590).
Step 5: N-(5'-Phospho-D-1'-ribulosylformimino)-5-amino-1-(5''-phospho-D-ribosyl)-4-imidazolecarboxamide => D-erythro-1-(Imidazol-4-yl)glycerol 3-phosphate. N-(5'-Phospho-D-1'-ribulosylformimino)-5-amino-1-(5''-phospho-D-ribosyl)-4-imidazolecarboxamide + L-Glutamine <=> D-erythro-1-(Imidazol-4-yl)glycerol 3-phosphate + 1-(5'-Phosphoribosyl)-5-amino-4-imidazolecarboxamide + L-Glutamate (R04558, EC 4.3.2.10). Catalysed by imidazole glycerol-phosphate synthase subunit HisF: hisF (Ana3638_18490); imidazole glycerol-phosphate synthase subunit HisH: hisH (Ana3638_18495).
Step 6: D-erythro-1-(Imidazol-4-yl)glycerol 3-phosphate => 3-(Imidazol-4-yl)-2-oxopropyl phosphate. D-erythro-1-(Imidazol-4-yl)glycerol 3-phosphate <=> 3-(Imidazol-4-yl)-2-oxopropyl phosphate + H2O (R03457, EC 4.2.1.19). Catalysed by imidazoleglycerol-phosphate dehydratase: hisB (Ana3638_16140).
Step 7: 3-(Imidazol-4-yl)-2-oxopropyl phosphate => L-Histidinol phosphate. L-Histidinol phosphate + 2-Oxoglutarate <=> 3-(Imidazol-4-yl)-2-oxopropyl phosphate + L-Glutamate (R03243, EC 2.6.1.9). Catalysed by histidinol-phosphate aminotransferase: Ana3638_01855.
Step 8: L-Histidinol phosphate => L-Histidinol. L-Histidinol phosphate + H2O <=> L-Histidinol + Orthophosphate (R03013, EC 3.1.3.15). Catalysed by histidinol-phosphatase (PHP family): Ana3638_15570.
Step 9: L-Histidinol => L-Histidinal. L-Histidinol + NAD+ <=> L-Histidinal + NADH + H+ (R03012, EC 1.1.1.23). Catalysed by histidinol dehydrogenase: hisD (Ana3638_16135).
Step 10: L-Histidinal => L-Histidine. L-Histidinal + H2O + NAD+ <=> L-Histidine + NADH + H+ (R01163, EC 1.1.1.23). Catalysed by histidinol dehydrogenase: hisD.

Tryptophan biosynthesis, chorismate => tryptophan (module M00023, complete in this genome):
Step 1: Chorismate => Anthranilate. Chorismate + Ammonia <=> Anthranilate + Pyruvate + H2O (R00985, EC 4.1.3.27). Catalysed by anthranilate synthase component I: trpE (Ana3638_14695); anthranilate synthase component II: Ana3638_14700. Alternatively: Chorismate + L-Glutamine <=> Anthranilate + Pyruvate + L-Glutamate (R00986, EC 4.1.3.27). Catalysed by anthranilate synthase component I: trpE; anthranilate synthase component II: Ana3638_14700.
Step 2: Anthranilate => N-(5-Phospho-D-ribosyl)anthranilate. N-(5-Phospho-D-ribosyl)anthranilate + Diphosphate <=> Anthranilate + 5-Phospho-alpha-D-ribose 1-diphosphate (R01073, EC 2.4.2.18). Catalysed by anthranilate phosphoribosyltransferase: trpD (Ana3638_14705).
Step 3: N-(5-Phospho-D-ribosyl)anthranilate <=> 1-(2-Carboxyphenylamino)-1-deoxy-D-ribulose 5-phosphate (R03509, EC 5.3.1.24). Catalysed by phosphoribosylanthranilate isomerase: Ana3638_14715.
Step 4: 1-(2-Carboxyphenylamino)-1-deoxy-D-ribulose 5-phosphate => Indoleglycerol phosphate. 1-(2-Carboxyphenylamino)-1-deoxy-D-ribulose 5-phosphate <=> Indoleglycerol phosphate + CO2 + H2O (R03508, EC 4.1.1.48). Catalysed by indole-3-glycerol phosphate synthase: trpC (Ana3638_14710).
Step 5: Indoleglycerol phosphate => L-Tryptophan. L-Serine + Indoleglycerol phosphate <=> L-Tryptophan + D-Glyceraldehyde 3-phosphate + H2O (R02722, EC 4.2.1.20). Catalysed by tryptophan synthase alpha chain: Ana3638_14725; tryptophan synthase beta chain: trpB (Ana3638_14720); tryptophan synthase beta chain: Ana3638_07095.

Glycolysis, core module involving three-carbon compounds (module M00002, complete in this genome):
Step 1: Glycerone phosphate <=> D-Glyceraldehyde 3-phosphate. D-Glyceraldehyde 3-phosphate <=> Glycerone phosphate (R01015, EC 5.3.1.1). Catalysed by triosephosphate isomerase (TIM): Ana3638_00605, Ana3638_19765.
Step 2: D-Glyceraldehyde 3-phosphate <=> 3-Phospho-D-glyceroyl phosphate. D-Glyceraldehyde 3-phosphate + Orthophosphate + NAD+ <=> 3-Phospho-D-glyceroyl phosphate + NADH + H+ (R01061, EC 1.2.1.12). Catalysed by glyceraldehyde 3-phosphate dehydrogenase (phosphorylating): gap (Ana3638_07405), gap (Ana3638_19775).
Step 3: 3-Phospho-D-glyceroyl phosphate <=> 3-Phospho-D-glycerate. ATP + 3-Phospho-D-glycerate <=> ADP + 3-Phospho-D-glyceroyl phosphate (R01512, EC 2.7.2.3). Catalysed by phosphoglycerate kinase: pgk (Ana3638_19770).
Step 4: 3-Phospho-D-glycerate <=> 2-Phospho-D-glycerate. 2-Phospho-D-glycerate <=> 3-Phospho-D-glycerate (R01518, EC 5.4.2.11, 5.4.2.12). Catalysed by 2,3-bisphosphoglycerate-dependent phosphoglycerate mutase: gpmA (Ana3638_14035), Ana3638_22805; 2,3-bisphosphoglycerate-independent phosphoglycerate mutase: Ana3638_19760.
Step 5: 2-Phospho-D-glycerate <=> Phosphoenolpyruvate. 2-Phospho-D-glycerate <=> Phosphoenolpyruvate + H2O (R00658, EC 4.2.1.11). Catalysed by enolase 1/2/3: Ana3638_19095.
Step 6: Phosphoenolpyruvate => Pyruvate. ATP + Pyruvate <=> ADP + Phosphoenolpyruvate (R00200, EC 2.7.1.40). Catalysed by pyruvate kinase: pyk (Ana3638_14115).

Ornithine biosynthesis, glutamate => ornithine (module M00028, complete in this genome):
Step 1: L-Glutamate => N-Acetyl-L-glutamate. Acetyl-CoA + L-Glutamate <=> CoA + N-Acetyl-L-glutamate (R00259, EC 2.3.1.1). Catalysed by glutamate N-acetyltransferase / amino-acid N-acetyltransferase: argJ (Ana3638_19520); N-acetylglutamate synthase: Ana3638_13120.
Step 2: N-Acetyl-L-glutamate => N-Acetyl-L-glutamate 5-phosphate. ATP + N-Acetyl-L-glutamate <=> ADP + N-Acetyl-L-glutamate 5-phosphate (R02649, EC 2.7.2.8). Catalysed by acetylglutamate kinase: argB (Ana3638_19515).
Step 3: N-Acetyl-L-glutamate 5-phosphate => N-Acetyl-L-glutamate 5-semialdehyde. N-Acetyl-L-glutamate 5-semialdehyde + Orthophosphate + NADP+ <=> N-Acetyl-L-glutamate 5-phosphate + NADPH + H+ (R03443, EC 1.2.1.38). Catalysed by N-acetyl-gamma-glutamyl-phosphate reductase: Ana3638_19525.
Step 4: N-Acetyl-L-glutamate 5-semialdehyde => N-Acetylornithine. N-Acetylornithine + 2-Oxoglutarate <=> N-Acetyl-L-glutamate 5-semialdehyde + L-Glutamate (R02283, EC 2.6.1.11). Catalysed by acetylornithine/N-succinyldiaminopimelate aminotransferase: Ana3638_02640, Ana3638_19510.
Step 5: N-Acetylornithine => L-Ornithine. N-Acetylornithine + L-Glutamate <=> L-Ornithine + N-Acetyl-L-glutamate (R02282, EC 2.3.1.35). Catalysed by glutamate N-acetyltransferase / amino-acid N-acetyltransferase: argJ.

Pentose phosphate pathway, non-oxidative phase, fructose-6P => ribose-5P (module M00007, complete in this genome):
Step 1: D-Fructose 6-phosphate + D-Glyceraldehyde 3-phosphate <=> D-Erythrose 4-phosphate + D-Xylulose 5-phosphate (R01067, EC 2.2.1.1). Catalysed by transketolase: Ana3638_10120, Ana3638_10125, Ana3638_16340, Ana3638_16345, Ana3638_21820, Ana3638_21825.
Step 2: D-Erythrose 4-phosphate + D-Fructose 6-phosphate <=> Sedoheptulose 7-phosphate + D-Glyceraldehyde 3-phosphate. Sedoheptulose 7-phosphate + D-Glyceraldehyde 3-phosphate <=> D-Erythrose 4-phosphate + D-Fructose 6-phosphate (R08575, EC 2.2.1.2). Catalysed by transaldolase: fsa (Ana3638_05330).
Step 3: Sedoheptulose 7-phosphate + D-Glyceraldehyde 3-phosphate <=> D-Ribose 5-phosphate + D-Xylulose 5-phosphate (R01641, EC 2.2.1.1). Catalysed by transketolase: Ana3638_10120, Ana3638_10125, Ana3638_16340, Ana3638_16345, Ana3638_21820, Ana3638_21825.
Step 4: D-Xylulose 5-phosphate <=> D-Ribulose 5-phosphate. D-Ribulose 5-phosphate <=> D-Xylulose 5-phosphate (R01529, EC 5.1.3.1). Catalysed by ribulose-phosphate 3-epimerase: Ana3638_15690.
Step 5: D-Ribulose 5-phosphate <=> D-Ribose 5-phosphate. D-Ribose 5-phosphate <=> D-Ribulose 5-phosphate (R01056, EC 5.3.1.6). Catalysed by ribose 5-phosphate isomerase B: rpiB (Ana3638_04190), Ana3638_09165.

Serine biosynthesis, glycerate-3P => serine (module M00020, complete in this genome):
Step 1: 3-Phospho-D-glycerate <=> 3-Phosphonooxypyruvate. 3-Phospho-D-glycerate + NAD+ <=> 3-Phosphonooxypyruvate + NADH + H+ (R01513, EC 1.1.1.95). Catalysed by D-3-phosphoglycerate dehydrogenase / 2-oxoglutarate reductase: Ana3638_12980, Ana3638_14445.
Step 2: 3-Phosphonooxypyruvate <=> O-Phospho-L-serine. O-Phospho-L-serine + 2-Oxoglutarate <=> 3-Phosphonooxypyruvate + L-Glutamate (R04173, EC 2.6.1.52). Catalysed by phosphoserine aminotransferase: serC (Ana3638_14440).
Step 3: O-Phospho-L-serine => L-Serine. O-Phospho-L-serine + H2O <=> L-Serine + Orthophosphate (R00582, EC 3.1.3.3). Catalysed by phosphoserine phosphatase: Ana3638_00505.

Citrate cycle, first carbon oxidation, oxaloacetate => 2-oxoglutarate (module M00010, complete in this genome):
Step 1: Oxaloacetate + Acetyl-CoA => Citrate. Citrate + CoA <=> Acetyl-CoA + H2O + Oxaloacetate (R00351, EC 2.3.3.3, 2.3.3.5). Catalysed by 2-methylcitrate synthase: Ana3638_00735; citrate (Re)-synthase: Ana3638_18590.
Step 2: Citrate => Isocitrate. Citrate <=> cis-Aconitate + H2O (R01325, EC 4.2.1.3). Catalysed by aconitate hydratase A / 2-methylisocitrate dehydratase: acnA (Ana3638_09450). Then: Isocitrate <=> cis-Aconitate + H2O (R01900, EC 4.2.1.3). Catalysed by aconitate hydratase A / 2-methylisocitrate dehydratase: acnA. Alternatively: Citrate <=> Isocitrate (R01324, EC 4.2.1.3). Catalysed by aconitate hydratase A / 2-methylisocitrate dehydratase: acnA.
Step 3: Isocitrate => 2-Oxoglutarate. Isocitrate + NAD+ <=> 2-Oxoglutarate + CO2 + NADH + H+ (R00709, EC 1.1.1.41). Catalysed by isocitrate dehydrogenase (NAD+): Ana3638_18585.

Proline biosynthesis, glutamate => proline (module M00015, complete in this genome):
Step 1: L-Glutamate => L-Glutamyl 5-phosphate. ATP + L-Glutamate <=> ADP + L-Glutamyl 5-phosphate (R00239, EC 2.7.2.11). Catalysed by glutamate 5-kinase: proB (Ana3638_17935).
Step 2: L-Glutamyl 5-phosphate => L-Glutamate 5-semialdehyde. L-Glutamate 5-semialdehyde + Orthophosphate + NADP+ <=> L-Glutamyl 5-phosphate + NADPH + H+ (R03313, EC 1.2.1.41). Catalysed by glutamate-5-semialdehyde dehydrogenase: Ana3638_17920.
Step 3: L-Glutamate 5-semialdehyde => (S)-1-Pyrroline-5-carboxylate. L-Glutamate 5-semialdehyde <=> (S)-1-Pyrroline-5-carboxylate + H2O (R03314). Non-enzymatic.
Step 4: (S)-1-Pyrroline-5-carboxylate => L-Proline. L-Proline + NADP+ <=> (S)-1-Pyrroline-5-carboxylate + NADPH + H+ (R01251, EC 1.5.1.2). Catalysed by pyrroline-5-carboxylate reductase: proC (Ana3638_17895).

Arginine biosynthesis, ornithine => arginine (module M00844, complete in this genome):
Step 1: Carbamoyl phosphate + L-Ornithine => L-Citrulline. Carbamoyl phosphate + L-Ornithine <=> Orthophosphate + L-Citrulline (R01398, EC 2.1.3.3). Catalysed by ornithine carbamoyltransferase: Ana3638_15415.
Step 2: L-Citrulline + L-Aspartate => N-(L-Arginino)succinate. ATP + L-Citrulline + L-Aspartate <=> AMP + Diphosphate + N-(L-Arginino)succinate (R01954, EC 6.3.4.5). Catalysed by argininosuccinate synthase: Ana3638_19535.
Step 3: N-(L-Arginino)succinate => L-Arginine + Fumarate. N-(L-Arginino)succinate <=> Fumarate + L-Arginine (R01086, EC 4.3.2.1). Catalysed by argininosuccinate lyase: argH (Ana3638_19105).

Cysteine biosynthesis, serine => cysteine (module M00021, complete in this genome):
Step 1: L-Serine => O-Acetyl-L-serine. L-Serine + Acetyl-CoA <=> O-Acetyl-L-serine + CoA (R00586, EC 2.3.1.30). Catalysed by serine O-acetyltransferase: cysE (Ana3638_09650).
Step 2: O-Acetyl-L-serine + Hydrogen sulfide => L-Cysteine. O-Acetyl-L-serine + Hydrogen sulfide <=> L-Cysteine + Acetate (R00897, EC 2.5.1.47). Catalysed by cysteine synthase: cysK (Ana3638_04095).

Lysine biosynthesis, succinyl-DAP pathway, aspartate => lysine (module M00016, partly present):
Step 1: L-Aspartate => 4-Phospho-L-aspartate. Reaction R00480 (Ana3638_03740), as in step 1 of module M00527.
Step 2: 4-Phospho-L-aspartate => L-Aspartate 4-semialdehyde. Reaction R02291 (asd), as in step 2 of module M00527.
Step 3: L-Aspartate 4-semialdehyde => (2S,4S)-4-Hydroxy-2,3,4,5-tetrahydrodipicolinate. Reaction R10147 (Ana3638_10215, Ana3638_10505), as in step 3 of module M00527.
Step 4: (2S,4S)-4-Hydroxy-2,3,4,5-tetrahydrodipicolinate => 2,3,4,5-Tetrahydrodipicolinate. Reaction R04198 (Ana3638_10510), as in step 4 of module M00527. Alternatively: Reaction R04199 (Ana3638_10510), as in step 4 of module M00527.
Step 5: 2,3,4,5-Tetrahydrodipicolinate => N-Succinyl-2-L-amino-6-oxoheptanedioate. Reaction R04365. No gene is listed for this step.
Step 6: N-Succinyl-2-L-amino-6-oxoheptanedioate => N-Succinyl-LL-2,6-diaminoheptanedioate. N-Succinyl-LL-2,6-diaminoheptanedioate + 2-Oxoglutarate <=> N-Succinyl-2-L-amino-6-oxoheptanedioate + L-Glutamate (R04475, EC 2.6.1.17). Catalysed by acetylornithine/N-succinyldiaminopimelate aminotransferase: Ana3638_02640, Ana3638_19510.
Step 7: N-Succinyl-LL-2,6-diaminoheptanedioate => LL-2,6-Diaminoheptanedioate. N-Succinyl-LL-2,6-diaminoheptanedioate + H2O <=> Succinate + LL-2,6-Diaminoheptanedioate (R02734, EC 3.5.1.18). Catalysed by succinyl-diaminopimelate desuccinylase: Ana3638_01325.
Step 8: LL-2,6-Diaminoheptanedioate => meso-2,6-Diaminoheptanedioate. Reaction R02735 (Ana3638_11220), as in step 6 of module M00527.
Step 9: meso-2,6-Diaminoheptanedioate => L-Lysine. Reaction R00451 (Ana3638_07675, Ana3638_24100), as in step 7 of module M00527.

Methionine biosynthesis, aspartate => homoserine => methionine (module M00017, partly present):
Step 1: L-Aspartate => 4-Phospho-L-aspartate. Reaction R00480 (Ana3638_03740), as in step 1 of module M00527.
Step 2: 4-Phospho-L-aspartate => L-Aspartate 4-semialdehyde. Reaction R02291 (asd), as in step 2 of module M00527.
Step 3: L-Aspartate 4-semialdehyde => L-Homoserine. L-Homoserine + NAD+ <=> L-Aspartate 4-semialdehyde + NADH + H+ (R01773, EC 1.1.1.3). Catalysed by homoserine dehydrogenase: Ana3638_03750. Alternatively: L-Homoserine + NADP+ <=> L-Aspartate 4-semialdehyde + NADPH + H+ (R01775, EC 1.1.1.3). Catalysed by homoserine dehydrogenase: Ana3638_03750.
Step 4: L-Homoserine => O-Succinyl-L-homoserine. Succinyl-CoA + L-Homoserine <=> CoA + O-Succinyl-L-homoserine (R01777, EC 2.3.1.46). Catalysed by homoserine O-succinyltransferase/O-acetyltransferase: metA (Ana3638_15405).
Step 5: O-Succinyl-L-homoserine => L-Cystathionine. O-Succinyl-L-homoserine + L-Cysteine <=> L-Cystathionine + Succinate (R03260, EC 2.5.1.48). Catalysed by cystathionine gamma-synthase: Ana3638_20645.
Step 6: From the product of step 3: L-Homoserine => O-Phospho-L-homoserine. Reaction R01771. No gene is listed for this step.
Step 7: O-Phospho-L-homoserine => L-Cystathionine. Reaction R13363. No gene is listed for this step.
Step 8: L-Cystathionine => L-Homocysteine. Reaction R01286. No gene is listed for this step.
Step 9: L-Homocysteine => L-Methionine. 5-Methyltetrahydrofolate + L-Homocysteine <=> Tetrahydrofolate + L-Methionine (R00946, EC 2.1.1.13). Catalysed by 5-methyltetrahydrofolate--homocysteine methyltransferase: Ana3638_11505; methionine synthase / methylenetetrahydrofolate reductase (NADH): Ana3638_11495.

Shikimate pathway, phosphoenolpyruvate + erythrose-4P => chorismate (module M00022, partly present):
Step 1: Phosphoenolpyruvate + D-Erythrose 4-phosphate => 2-Dehydro-3-deoxy-D-arabino-heptonate 7-phosphate. Phosphoenolpyruvate + D-Erythrose 4-phosphate + H2O <=> 2-Dehydro-3-deoxy-D-arabino-heptonate 7-phosphate + Orthophosphate (R01826, EC 2.5.1.54). Catalysed by 3-deoxy-7-phosphoheptulonate synthase: Ana3638_17875; 3-deoxy-7-phosphoheptulonate synthase: aroF (Ana3638_14375).
Step 2: 2-Dehydro-3-deoxy-D-arabino-heptonate 7-phosphate => 3-Dehydroquinate. 2-Dehydro-3-deoxy-D-arabino-heptonate 7-phosphate <=> 3-Dehydroquinate + Orthophosphate (R03083, EC 4.2.3.4). Catalysed by 3-dehydroquinate synthase: aroB (Ana3638_16915).
Step 3: 3-Dehydroquinate => 3-Dehydroshikimate. 3-Dehydroquinate <=> 3-Dehydroshikimate + H2O (R03084, EC 4.2.1.10). Catalysed by 3-dehydroquinate dehydratase II: aroQ (Ana3638_14415).
Step 4: 3-Dehydroshikimate => Shikimate. Reaction R02413. No gene is listed for this step.
Step 5: Shikimate => Shikimate 3-phosphate. ATP + Shikimate <=> ADP + Shikimate 3-phosphate (R02412, EC 2.7.1.71). Catalysed by shikimate kinase: Ana3638_05965, Ana3638_14410.
Step 6: Shikimate 3-phosphate => 5-O-(1-Carboxyvinyl)-3-phosphoshikimate. Reaction R03460. No gene is listed for this step.
Step 7: 5-O-(1-Carboxyvinyl)-3-phosphoshikimate => Chorismate. 5-O-(1-Carboxyvinyl)-3-phosphoshikimate <=> Chorismate + Orthophosphate (R01714, EC 4.2.3.5). Catalysed by chorismate synthase: aroC (Ana3638_18960).

Phenylalanine biosynthesis, chorismate => phenylpyruvate => phenylalanine (module M00024, partly present):
Step 1: Chorismate <=> Prephenate (R01715, EC 5.4.99.5). Catalysed by chorismate mutase: Ana3638_03755; chorismate mutase / prephenate dehydratase: pheA (Ana3638_20085).
Step 2: Prephenate => Phenylpyruvate. Prephenate <=> Phenylpyruvate + H2O + CO2 (R01373, EC 4.2.1.51). Catalysed by chorismate mutase / prephenate dehydratase: pheA.
Step 3: Phenylpyruvate => L-Phenylalanine. L-Phenylalanine + 2-Oxoglutarate <=> Phenylpyruvate + L-Glutamate (R00694, EC 2.6.1.1, 2.6.1.9). Catalysed by aspartate aminotransferase: Ana3638_17900; histidinol-phosphate aminotransferase: Ana3638_01855; aspartate aminotransferase: Ana3638_01860.

Tyrosine biosynthesis, chorismate => HPP => tyrosine (module M00025, partly present):
Step 1: Chorismate => Prephenate. Reaction R01715 (Ana3638_03755, pheA), as in step 1 of module M00024.
Step 2: Prephenate => 3-(4-Hydroxyphenyl)pyruvate. Prephenate + NAD+ <=> 3-(4-Hydroxyphenyl)pyruvate + CO2 + NADH + H+ (R01728, EC 1.3.1.12). Catalysed by prephenate dehydrogenase: Ana3638_14370.
Step 3: 3-(4-Hydroxyphenyl)pyruvate => L-Tyrosine. L-Tyrosine + 2-Oxoglutarate <=> 3-(4-Hydroxyphenyl)pyruvate + L-Glutamate (R00734, EC 2.6.1.1, 2.6.1.9). Catalysed by aspartate aminotransferase: Ana3638_17900; histidinol-phosphate aminotransferase: Ana3638_01855; aspartate aminotransferase: Ana3638_01860.

Isoleucine biosynthesis, pyruvate => 2-oxobutanoate (module M00535, partly present):
Step 1: Pyruvate => (R)-2-Methylmalate. Reaction R07399. No gene is listed for this step.
Step 2: (R)-2-Methylmalate => 2-Methylmaleate. (R)-2-Methylmalate <=> 2-Methylmaleate + H2O (R03896, EC 4.2.1.35). Catalysed by 3-isopropylmalate/(R)-2-methylmalate dehydratase large subunit: leuC (Ana3638_20030); 3-isopropylmalate/(R)-2-methylmalate dehydratase small subunit: leuD (Ana3638_20025).
Step 3: 2-Methylmaleate => D-erythro-3-Methylmalate. 2-Methylmaleate + H2O <=> D-erythro-3-Methylmalate (R03898, EC 4.2.1.35). Catalysed by 3-isopropylmalate/(R)-2-methylmalate dehydratase large subunit: leuC; 3-isopropylmalate/(R)-2-methylmalate dehydratase small subunit: leuD.
Step 4: D-erythro-3-Methylmalate => 2-Oxobutanoate. 2-Oxobutanoate + CO2 + NADH + H+ <=> D-erythro-3-Methylmalate + NAD+ (R00994, EC 1.1.1.85). Catalysed by 3-isopropylmalate dehydrogenase: leuB (Ana3638_20035).

Cysteine biosynthesis, methionine => cysteine (module M00609, partly present):
Step 1: L-Methionine => S-Adenosyl-L-methionine. Orthophosphate + Diphosphate + S-Adenosyl-L-methionine <=> ATP + L-Methionine + H2O (R00177, EC 2.5.1.6). Catalysed by S-adenosylmethionine synthetase: Ana3638_03665, Ana3638_05980.
Step 2: S-Adenosyl-L-methionine => S-Adenosyl-L-homocysteine. Reaction R10404. No gene is listed for this step.
Step 3: S-Adenosyl-L-homocysteine => S-Ribosyl-L-homocysteine. S-Adenosyl-L-homocysteine + H2O <=> S-Ribosyl-L-homocysteine + Adenine (R00194, EC 3.2.2.9). Catalysed by adenosylhomocysteine nucleosidase: Ana3638_03685, Ana3638_05065.
Step 4: S-Ribosyl-L-homocysteine => L-Homocysteine. S-Ribosyl-L-homocysteine <=> (S)-4,5-Dihydroxypentane-2,3-dione + L-Homocysteine (R01291, EC 4.4.1.21). Catalysed by S-ribosylhomocysteine lyase: Ana3638_19005.
Step 5: L-Homocysteine => L-Cystathionine. Reaction R10305. No gene is listed for this step.
Step 6: L-Cystathionine => L-Cysteine. Reaction R01001. No gene is listed for this step.

Formaldehyde assimilation, ribulose monophosphate pathway (module M00345, partly present):
Step 1: D-Ribulose 5-phosphate + Formaldehyde <=> D-arabino-Hex-3-ulose 6-phosphate. Reaction R05338. No gene is listed for this step.
Step 2: D-arabino-Hex-3-ulose 6-phosphate <=> D-Fructose 6-phosphate. Reaction R05339. No gene is listed for this step.
Step 3: D-Fructose 6-phosphate <=> D-Fructose 1,6-bisphosphate. ATP + D-Fructose 6-phosphate <=> ADP + D-Fructose 1,6-bisphosphate (R00756, EC 2.7.1.11). Catalysed by 6-phosphofructokinase 1: pfkA (Ana3638_08005); ATP-dependent phosphofructokinase / diphosphate-dependent phosphofructokinase: Ana3638_05855.
Step 4: D-Fructose 1,6-bisphosphate <=> D-Glyceraldehyde 3-phosphate. D-Fructose 1,6-bisphosphate <=> Glycerone phosphate + D-Glyceraldehyde 3-phosphate (R01068, EC 4.1.2.13). Catalysed by fructose-bisphosphate aldolase, class II: fba (Ana3638_07130).

Further reactions:
L-Threonine => 2-Oxobutanoate. L-Threonine <=> 2-Oxobutanoate + Ammonia (R00996, EC 4.3.1.19). Catalysed by threonine dehydratase: Ana3638_16600.
O-Phospho-L-homoserine => L-Threonine. O-Phospho-L-homoserine + H2O <=> L-Threonine + Orthophosphate (R01466, EC 4.2.3.1). Catalysed by threonine synthase: Ana3638_09915.
L-Arogenate => L-Phenylalanine. L-Arogenate <=> L-Phenylalanine + H2O + CO2 (R00691, EC 4.2.1.51). Catalysed by chorismate mutase / prephenate dehydratase: pheA.
D-Ribose 5-phosphate => 5-Phospho-alpha-D-ribose 1-diphosphate. ATP + D-Ribose 5-phosphate <=> AMP + 5-Phospho-alpha-D-ribose 1-diphosphate (R01049, EC 2.7.6.1). Catalysed by ribose-phosphate pyrophosphokinase: prs (Ana3638_06545), prs (Ana3638_16715).
3-Methyl-2-oxobutanoic acid => alpha-Isopropylmalate. alpha-Isopropylmalate + CoA <=> Acetyl-CoA + 3-Methyl-2-oxobutanoic acid + H2O (R01213, EC 2.3.3.13). Catalysed by 2-isopropylmalate synthase: leuA (Ana3638_01955).
alpha-Isopropylmalate => (2R,3S)-3-Isopropylmalate. (2R,3S)-3-Isopropylmalate <=> alpha-Isopropylmalate (R10170, EC 4.2.1.33). Catalysed by 3-isopropylmalate/(R)-2-methylmalate dehydratase large subunit: leuC; 3-isopropylmalate/(R)-2-methylmalate dehydratase small subunit: leuD.
(2R,3S)-3-Isopropylmalate => 4-Methyl-2-oxopentanoate. (2R,3S)-3-Isopropylmalate + NAD+ <=> 4-Methyl-2-oxopentanoate + CO2 + NADH + H+ (R10052, EC 1.1.1.85). Catalysed by 3-isopropylmalate dehydrogenase: leuB.
L-Aspartate <=> Oxaloacetate. L-Aspartate + 2-Oxoglutarate <=> Oxaloacetate + L-Glutamate (R00355, EC 2.6.1.1). Catalysed by aspartate aminotransferase: Ana3638_17900; aspartate aminotransferase: Ana3638_01860.
L-Aspartate => L-Asparagine. ATP + L-Aspartate + Ammonia <=> AMP + Diphosphate + L-Asparagine (R00483, EC 6.3.1.1). Catalysed by aspartate--ammonia ligase: Ana3638_22950.
L-Aspartate => L-Asparagine. ATP + L-Aspartate + L-Glutamine + H2O <=> AMP + Diphosphate + L-Asparagine + L-Glutamate (R00578, EC 6.3.5.4). Catalysed by asparagine synthase (glutamine-hydrolysing): asnB (Ana3638_18605).
L-Glutamate => L-Glutamine. ATP + L-Glutamate + Ammonia <=> ADP + Orthophosphate + L-Glutamine (R00253, EC 6.3.1.2). Catalysed by glutamine synthetase: glnA (Ana3638_11210), Ana3638_14490.
L-Glutamine => L-Glutamate. 2 L-Glutamate + NADP+ <=> L-Glutamine + 2-Oxoglutarate + NADPH + H+ (R00114, EC 1.4.1.13). Catalysed by glutamate synthase (NADPH) large chain: gltB (Ana3638_11265); glutamate synthase (NADPH) small chain: gltA (Ana3638_15220), gltA (Ana3638_22180).
L-Threonine <=> Glycine. L-Threonine <=> Glycine + Acetaldehyde (R00751, EC 4.1.2.48). Catalysed by threonine aldolase: Ana3638_24125.
Glycine <=> L-Serine. 5,10-Methylenetetrahydrofolate + Glycine + H2O <=> Tetrahydrofolate + L-Serine (R00945, EC 2.1.2.1). Catalysed by glycine hydroxymethyltransferase: Ana3638_11285.
L-Serine => Pyruvate. L-Serine <=> Pyruvate + Ammonia (R00220, EC 4.3.1.17, 4.3.1.19). Catalysed by L-serine dehydratase: sdaAA (Ana3638_01195), sdaAB (Ana3638_01200), sdaAB (Ana3638_14215), sdaAA (Ana3638_14220); threonine dehydratase: Ana3638_16600.
(S)-1-Pyrroline-5-carboxylate => L-Proline. L-Proline + NAD+ <=> (S)-1-Pyrroline-5-carboxylate + NADH + H+ (R01248, EC 1.5.1.2). Catalysed by pyrroline-5-carboxylate reductase: proC.
O-Phospho-L-serine => L-Cysteine. O-Phospho-L-serine + Hydrogen sulfide <=> L-Cysteine + Orthophosphate (R07274, EC 2.5.1.47). Catalysed by cysteine synthase: cysK.
L-Histidinol => L-Histidine. L-Histidinol + 2 NAD+ + H2O <=> L-Histidine + 2 NADH + 2 H+ (R01158, EC 1.1.1.23). Catalysed by histidinol dehydrogenase: hisD.
L-Leucine <=> 4-Methyl-2-oxopentanoate. L-Leucine + 2-Oxoglutarate <=> 4-Methyl-2-oxopentanoate + L-Glutamate (R01090, EC 2.6.1.42). Catalysed by branched-chain amino acid aminotransferase: Ana3638_21565.

Modules complete in this genome:
Lysine biosynthesis, DAP aminotransferase pathway, aspartate => lysine (M00527)
Valine/isoleucine biosynthesis, pyruvate => valine / 2-oxobutanoate => isoleucine (M00019)
Serine biosynthesis, glycerate-3P => serine (M00020)
Cysteine biosynthesis, serine => cysteine (M00021)
Tryptophan biosynthesis, chorismate => tryptophan (M00023)
Histidine biosynthesis, PRPP => histidine (M00026)
Ornithine biosynthesis, glutamate => ornithine (M00028)
Citrate cycle, first carbon oxidation, oxaloacetate => 2-oxoglutarate (M00010)
Glycolysis, core module involving three-carbon compounds (M00002)
PRPP biosynthesis, ribose-5P => PRPP (M00005)
Pentose phosphate pathway, non-oxidative phase, fructose-6P => ribose-5P (M00007)
Proline biosynthesis, glutamate => proline (M00015)
Isoleucine biosynthesis, threonine => 2-oxobutanoate => isoleucine (M00570)
Leucine biosynthesis, 2-oxoisovalerate => 2-oxoisocaproate (M00432)
Arginine biosynthesis, ornithine => arginine (M00844)
